Ubiquinone and other terpenoid-quinone biosynthesis in Lactiplantibacillus plantarum CMPG5300
Subsystem of Lactobacillus plantarum CMPG5300 (Tjmoutinho/Lactobacillus), a genome-scale metabolic model of Lactiplantibacillus plantarum CMPG5300. It holds 7 reactions and 8 genes.
The model file names no subsystems; reactions are grouped by the subsystem or pathway that their identifiers have in BiGG, VMH, KEGG or MetaCyc, so a group may be only a fragment of its pathway.

- 2-Oxoglutarate + L-Tyrosine <=> L-Glutamate + p-hydroxyphenylpyruvate in the cytosol. L-Tyrosine:2-oxoglutarate aminotransferase (EC 2.6.1.1, 2.6.1.5, 2.6.1.57), encoded by (1304889_._3_._peg_._1123 or 1304889_._3_._peg_._1223 or 1304889_._3_._peg_._1225 or 1304889_._3_._peg_._1525 or 1304889_._3_._peg_._2314 or 1304889_._3_._peg_._2315 or 1304889_._3_._peg_._706) or 1304889_._3_._peg_._2208.
- 4-Hydroxybenzoate + Farnesylfarnesylgeraniol => PPi + H+ + 3-Octaprenyl-4-hydroxybenzoate in the cytosol. all-trans-octaprenyl-diphosphate:4-hydroxybenzoate 3-octaprenyltransferase (EC 2.5.1.-, 2.5.1.39), no gene assigned.
- H+ + 3-Octaprenyl-4-hydroxybenzoate => CO2 + 2-Octaprenylphenol in the cytosol. 3-octaprenyl-4-hydroxybenzoate carboxy-lyase (EC 4.1.1.-), no gene assigned.
- S-Adenosyl-L-methionine + 2-Octaprenyl-6-methoxy-1,4-benzoquinone => S-Adenosyl-homocysteine + H+ + 2-Octaprenyl-3-methyl-6-methoxy-1,4-benzoquinone in the cytosol. rxn03397_c (EC 2.1.1.201), no gene assigned.
- NADPH + O2 + H+ + 2-Octaprenyl-3-methyl-6-methoxy-1,4-benzoquinone => H2O + NADP + 2-Octaprenyl-3-methyl-5-hydroxy-6-methoxy-1,4-benzoquinone in the cytosol. 2-Octaprenyl-3-methyl-6-methoxy-1,4-benzoquinone ,NADPH2:oxygen oxidoreductase (EC 1.14.13.-), no gene assigned.
- S-Adenosyl-L-methionine + 2-Octaprenyl-3-methyl-5-hydroxy-6-methoxy-1,4-benzoquinone => S-Adenosyl-homocysteine + H+ + Ubiquinone-8 in the cytosol. 3-demethylubiquinone-9 3-o-methyltransferase (EC 2.1.1.64), no gene assigned.
- S-Adenosyl-L-methionine + 2-Octaprenyl-6-hydroxyphenol => S-Adenosyl-homocysteine + H+ + 2-Octaprenyl-6-methoxyphenol in the cytosol. S-adenosyl-L-methionine:3-(all-trans-octaprenyl)benzene-1,2-diol 2-O-methyltransferase (EC 2.1.1.222), no gene assigned.

Genes: 1304889_._3_._peg_._1123, 1304889_._3_._peg_._1223, 1304889_._3_._peg_._1225, 1304889_._3_._peg_._1525, 1304889_._3_._peg_._2314, 1304889_._3_._peg_._2315, 1304889_._3_._peg_._706, 1304889_._3_._peg_._2208